Yersinia pestis CO92 SEED model (ModelSEED/ProjectNotebooks): pyrimidine conversions
Organism: Yersinia pestis CO92
31 reactions and 19 genes.

- H2O + 2',3'-Cyclic UMP => 3'-UMP in the cytosol. 2',3'-Cyclic UMP 3'-nucleotidohydrolase (EC 3.1.4.16), encoded by peg.3505.
- ATP + CMP <=> ADP + CDP in the cytosol. ATP:CMP phosphotransferase (EC 2.7.4.14), encoded by peg.1500.
- ATP + CDP <=> ADP + CTP in the cytosol. ATP:nucleoside-diphosphate phosphatransferase (EC 2.7.4.6), encoded by peg.2904.
- ATP + NH3 + UTP <=> ADP + Phosphate + CTP + 2 H+ in the cytosol. UTP:ammonia ligase(ADP-forming) (EC 6.3.4.2), encoded by peg.3355.
- H2O + CTP + H+ => NH3 + UTP in the cytosol. CTP aminohydrolase (EC 3.5.4.13), encoded by peg.1627.
- ATP + UDP <=> ADP + UTP in the cytosol. ATP:nucleoside-diphosphate phosphatransferase (EC 2.7.4.6), encoded by peg.2904.
- H2O + ATP + L-Glutamine + UTP => ADP + Phosphate + L-Glutamate + CTP + 2 H+ in the cytosol. UTP:ammonia ligase(ADP-forming) (EC 6.3.4.2), encoded by peg.3355.
- ATP + IDP <=> ADP + ITP in the cytosol. ATP:nucleoside-diphosphate phosphatransferase (EC 2.7.4.6), encoded by peg.2904.
- H2O + H+ + 5-Methylcytosine => NH3 + Thymine in the cytosol. 5-Methylcytosine aminohydrolase (EC 3.5.4.1), encoded by peg.334.
- Phosphate + H+ + Thymidine <=> Thymine + deoxyribose-1-phosphate in the cytosol. Thymidine:orthophosphate deoxyribosyltransferase (EC 2.4.2.4), encoded by peg.4108 and peg.4109.
- Phosphate + H+ + Deoxyuridine <=> Uracil + deoxyribose-1-phosphate in the cytosol. deoxyuridine:orthophosphate 2-deoxy-D-ribosyltransferase (EC 2.4.2.1), encoded by peg.600.
- Phosphate + H+ + Uridine <=> Uracil + Ribose 1-phosphate in the cytosol. Uridine:orthophosphate ribosyltransferase (EC 2.4.2.3), encoded by peg.3749.
- Uracil + PRPP => PPi + UMP in the cytosol. UMP:pyrophosphate phosphoribosyltransferase (EC 2.4.2.9), encoded by peg.2853.
- H2O + UMP => Phosphate + H+ + Uridine in the cytosol. Uridine 5'-monophosphate phosphohydrolase (EC 3.1.3.5), encoded by peg.4233 and peg.4234.
- H2O + dCMP => Phosphate + H+ + Deoxycytidine in the cytosol. 2'-Deoxycytidine 5'-monophosphate phosphohydrolase (EC 3.1.3.5), encoded by peg.4233 and peg.4234.
- H2O + H+ + Deoxycytidine => NH3 + Deoxyuridine in the cytosol. Deoxycytidine aminohydrolase (EC 3.5.4.5), encoded by peg.1614.
- ATP + Deoxyuridine <=> ADP + dUMP in the cytosol. ATP:deoxyuridine 5'-phosphotransferase (EC 2.7.1.21), encoded by peg.2236.
- 5-10-Methylenetetrahydrofolate + dUMP => dTMP + Dihydrofolate in the cytosol. 5,10-Methylenetetrahydrofolate:dUMP C-methyltransferase (EC 2.1.1.45), encoded by peg.924.
- ATP + dTMP <=> ADP + dTDP in the cytosol. ATP:dTMP phosphotransferase (EC 2.7.4.9), encoded by peg.1702 or peg.562.
- ATP + dTDP <=> ADP + TTP in the cytosol. ATP:nucleoside-diphosphate phosphatransferase (EC 2.7.4.6), encoded by peg.2904.
- ATP + Thymidine <=> ADP + dTMP in the cytosol. ATP:thymidine 5'-phosphotransferase (EC 2.7.1.21), encoded by peg.2236.
- H2O + dTMP => Phosphate + H+ + Thymidine in the cytosol. Thymidylate 5'-phosphohydrolase (EC 3.1.3.5), encoded by peg.4233 and peg.4234.
- ATP + dUDP <=> ADP + dUTP in the cytosol. ATP:nucleoside-diphosphate phosphatransferase (EC 2.7.4.6), encoded by peg.2904.
- H2O + 2',3'-Cyclic CMP => 3'-CMP in the cytosol. 2',3'-Cyclic CMP 3'-nucleotidohydrolase (EC 3.1.4.16), encoded by peg.3505.
- H2O + H+ + Cytosine => NH3 + Uracil in the cytosol. Cytosine aminohydrolase (EC 3.5.4.1), encoded by peg.334.
- NADPH + H+ + trdox <=> NADP + trdrd in the cytosol. TRDR (EC 1.8.1.9), encoded by peg.1483.
- ATP + dCMP <=> ADP + dCDP in the cytosol. ATP:CMP phosphotransferase (EC 2.7.4.14), encoded by peg.1500.
- ATP + dCDP <=> ADP + dCTP in the cytosol. ATP:nucleoside-diphosphate phosphatransferase (EC 2.7.4.6), encoded by peg.2904.
- H2O + H+ + dCTP => NH3 + dUTP in the cytosol. dCTP aminohydrolase (EC 3.5.4.13), encoded by peg.1627.
- H2O + CMP => Phosphate + H+ + Cytidine in the cytosol. Cytidine-5'-monophosphate phosphohydrolase (EC 3.1.3.5), encoded by peg.4233 and peg.4234.
- H2O + H+ + Cytidine => NH3 + Uridine in the cytosol. Cytidine aminohydrolase (EC 3.5.4.5), encoded by peg.1614.